One subsystem of filtered-Reactions.tbl (DriesClose/Validation-PaRMMoSaHN), a genome-scale metabolic model of an organism or community that the file does not name: 5 reactions and 3 genes.

1. L-Aspartic acid:oxygen oxidoreductase (deaminating), EC 1.4.3.16
   H2O + O2 + L-Aspartate => H2O2 + NH3 + Oxaloacetate  (cytosol)
   Genes: NOEMGP_18235 or NOEMGP_18240
   KEGG R00357; MetaNetX MNXR96088

2. L-aspartate:oxygen oxidoreductase, EC 1.4.3.16
   O2 + L-Aspartate => H+ + H2O2 + Iminoaspartate  (cytosol)
   Genes: NOEMGP_18235 or NOEMGP_18240
   KEGG R00481; MetaNetX MNXR96094

3. glycerone phosphate:iminosuccinate alkyltransferase (cyclizing), EC 2.5.1.72
   Iminoaspartate + Glycerone-phosphate => 2 H2O + Phosphate + Quinolinate  (cytosol)
   Genes: NOEMGP_18230
   KEGG R04292; MetaNetX MNXR103400

4. Nicotinate-nucleotide:pyrophosphate phosphoribosyltransferase (carboxylating), EC 2.4.2.19
   H+ + PRPP + Quinolinate => CO2 + PPi + Nicotinate ribonucleotide  (cytosol)
   Genes: NOEMGP_18235 or NOEMGP_18240
   KEGG R03348; MetaNetX MNXR101980

5. L-aspartate : fumarate oxidoreductase (deaminating), EC 1.4.3.16
   L-Aspartate + Fumarate => H+ + Iminoaspartate + Succinate  (cytosol)
   Genes: NOEMGP_18235 or NOEMGP_18240

Subsystem: nicotine biosynthesis